One subsystem of AGORA2 Blautia nov ERR2221279, a genome-scale metabolic model of Blautia nov ERR2221279, version 2.01: 13 reactions and 39 genes.

1. aconitase (half-reaction A, Citrate hydro-lyase), EC 4.2.1.3
   Citrate <-> cis-Aconitate + H2O  (cytosol)
   Genes: ERR2221279.contigs.RAST.CDS.717 and unknown gene

2. aconitase (half-reaction B, Isocitrate hydro-lyase), EC 4.2.1.3
   cis-Aconitate + H2O <-> Isocitrate  (cytosol)
   Genes: ERR2221279.contigs.RAST.CDS.717 and unknown gene

3. Oxaloacetate synthase, reversible, EC 2.3.3.1, 2.3.3.3, 4.1.3.7
   Citrate + CoA + H+ <-> Acetyl-CoA + H2O + Oxaloacetate  (cytosol)
   Genes: ERR2221279.contigs.RAST.CDS.2036 or ERR2221279.contigs.RAST.CDS.3976 or ERR2221279.contigs.RAST.CDS.3823

4. Malate Dehydrogenase, EC 1.1.1.299, 1.1.1.37
   L-malate + NAD+ <-> H+ + NADH + Oxaloacetate  (cytosol)
   Genes: ERR2221279.contigs.RAST.CDS.2893 or ERR2221279.contigs.RAST.CDS.435

5. phosphoenolpyruvate carboxykinase, EC 4.1.1.49
   ATP + Oxaloacetate <-> ADP + CO2 + Phosphoenolpyruvate  (cytosol)
   Genes: ERR2221279.contigs.RAST.CDS.4427

6. 2-oxoglutarate synthase (rev), EC 1.2.7.3
   CO2 + Reduced ferredoxin + Succinyl-CoA <-> 2-Oxoglutarate + CoA + Oxidized ferredoxin + H+  (cytosol)
   Genes: ERR2221279.contigs.RAST.CDS.635 or ERR2221279.contigs.RAST.CDS.637 or ERR2221279.contigs.RAST.CDS.636 or ERR2221279.contigs.RAST.CDS.634

7. succinate dehyrdogenase, EC 1.3.99.1
   FADH2 + Ubiquinone-8 <-> FAD + Ubiquinol-8  (cytosol)
   Genes: ERR2221279.contigs.RAST.CDS.232 and unknown gene

8. fumarate reductase, EC 1.3.99.1
   Fumarate + Menaquinol 8 -> Menaquinone 8 + Succinate  (cytosol)
   Genes: ERR2221279.contigs.RAST.CDS.232 or unknown genes and (ERR2221279.contigs.RAST.CDS.1719 or ERR2221279.contigs.RAST.CDS.1489 or ERR2221279.contigs.RAST.CDS.509 or ERR2221279.contigs.RAST.CDS.3353 or ERR2221279.contigs.RAST.CDS.2130 or ERR2221279.contigs.RAST.CDS.170 or ERR2221279.contigs.RAST.CDS.1656 or ERR2221279.contigs.RAST.CDS.526 or ERR2221279.contigs.RAST.CDS.50 or ERR2221279.contigs.RAST.CDS.2397 or ERR2221279.contigs.RAST.CDS.1197 or ERR2221279.contigs.RAST.CDS.409 or ERR2221279.contigs.RAST.CDS.722 or ERR2221279.contigs.RAST.CDS.1076 or ERR2221279.contigs.RAST.CDS.1247 or ERR2221279.contigs.RAST.CDS.3307 or ERR2221279.contigs.RAST.CDS.2392 or ERR2221279.contigs.RAST.CDS.1111 or ERR2221279.contigs.RAST.CDS.3417 or ERR2221279.contigs.RAST.CDS.1109 or ERR2221279.contigs.RAST.CDS.1655 or ERR2221279.contigs.RAST.CDS.1453 or ERR2221279.contigs.RAST.CDS.3349 or ERR2221279.contigs.RAST.CDS.520) and unknown genes and ERR2221279.contigs.RAST.CDS.232)

9. succinate dehydrogenase, EC 1.3.5.2
   FAD + Succinate <-> FADH2 + Fumarate  (cytosol)
   Genes: unknown genes and ERR2221279.contigs.RAST.CDS.232) or (ERR2221279.contigs.RAST.CDS.3353 or ERR2221279.contigs.RAST.CDS.1719 or ERR2221279.contigs.RAST.CDS.1489 or ERR2221279.contigs.RAST.CDS.509 or ERR2221279.contigs.RAST.CDS.1656 or ERR2221279.contigs.RAST.CDS.170 or ERR2221279.contigs.RAST.CDS.2130 or ERR2221279.contigs.RAST.CDS.722 or ERR2221279.contigs.RAST.CDS.1076 or ERR2221279.contigs.RAST.CDS.50 or ERR2221279.contigs.RAST.CDS.526 or ERR2221279.contigs.RAST.CDS.409 or ERR2221279.contigs.RAST.CDS.1197 or ERR2221279.contigs.RAST.CDS.2397 or ERR2221279.contigs.RAST.CDS.3349 or ERR2221279.contigs.RAST.CDS.1453 or ERR2221279.contigs.RAST.CDS.1655 or ERR2221279.contigs.RAST.CDS.3417 or ERR2221279.contigs.RAST.CDS.1109 or ERR2221279.contigs.RAST.CDS.520 or ERR2221279.contigs.RAST.CDS.1247 or ERR2221279.contigs.RAST.CDS.2392 or ERR2221279.contigs.RAST.CDS.1111 or ERR2221279.contigs.RAST.CDS.3307)

10. fumarate reductase, EC 1.3.99.1
   2-Demethylmenaquinol 8 + Fumarate -> 2-Demethylmenaquinone 8 + Succinate  (cytosol)
   Genes: ERR2221279.contigs.RAST.CDS.232 or unknown genes and (ERR2221279.contigs.RAST.CDS.409 or ERR2221279.contigs.RAST.CDS.2397 or ERR2221279.contigs.RAST.CDS.1197 or ERR2221279.contigs.RAST.CDS.50 or ERR2221279.contigs.RAST.CDS.526 or ERR2221279.contigs.RAST.CDS.1076 or ERR2221279.contigs.RAST.CDS.722 or ERR2221279.contigs.RAST.CDS.2392 or ERR2221279.contigs.RAST.CDS.1111 or ERR2221279.contigs.RAST.CDS.3307 or ERR2221279.contigs.RAST.CDS.1247 or ERR2221279.contigs.RAST.CDS.520 or ERR2221279.contigs.RAST.CDS.1453 or ERR2221279.contigs.RAST.CDS.3349 or ERR2221279.contigs.RAST.CDS.3417 or ERR2221279.contigs.RAST.CDS.1655 or ERR2221279.contigs.RAST.CDS.1109 or ERR2221279.contigs.RAST.CDS.1489 or ERR2221279.contigs.RAST.CDS.509 or ERR2221279.contigs.RAST.CDS.1719 or ERR2221279.contigs.RAST.CDS.3353 or ERR2221279.contigs.RAST.CDS.170 or ERR2221279.contigs.RAST.CDS.2130 or ERR2221279.contigs.RAST.CDS.1656) and unknown genes or (ERR2221279.contigs.RAST.CDS.232 and unknown gene)

11. succinate dehydrogenase (irreversible), EC 1.3.5.2
   Ubiquinone-8 + Succinate -> Fumarate + Ubiquinol-8  (cytosol)
   Genes: ERR2221279.contigs.RAST.CDS.232 or unknown genes and (ERR2221279.contigs.RAST.CDS.526 or ERR2221279.contigs.RAST.CDS.50 or ERR2221279.contigs.RAST.CDS.1197 or ERR2221279.contigs.RAST.CDS.2397 or ERR2221279.contigs.RAST.CDS.409 or ERR2221279.contigs.RAST.CDS.722 or ERR2221279.contigs.RAST.CDS.1076 or ERR2221279.contigs.RAST.CDS.1247 or ERR2221279.contigs.RAST.CDS.3307 or ERR2221279.contigs.RAST.CDS.2392 or ERR2221279.contigs.RAST.CDS.1111 or ERR2221279.contigs.RAST.CDS.3417 or ERR2221279.contigs.RAST.CDS.1655 or ERR2221279.contigs.RAST.CDS.1109 or ERR2221279.contigs.RAST.CDS.1453 or ERR2221279.contigs.RAST.CDS.3349 or ERR2221279.contigs.RAST.CDS.520 or ERR2221279.contigs.RAST.CDS.1719 or ERR2221279.contigs.RAST.CDS.1489 or ERR2221279.contigs.RAST.CDS.509 or ERR2221279.contigs.RAST.CDS.3353 or ERR2221279.contigs.RAST.CDS.2130 or ERR2221279.contigs.RAST.CDS.170 or ERR2221279.contigs.RAST.CDS.1656) and unknown genes or (ERR2221279.contigs.RAST.CDS.232 and unknown gene)

12. fumarate reductase, EC 1.3.99.1
   Fumarate + Ubiquinol-8 -> Ubiquinone-8 + Succinate  (cytosol)

13. Fumarase, EC 4.2.1.2
   Fumarate + H2O <-> L-malate  (cytosol)
   Genes: ERR2221279.contigs.RAST.CDS.4228 or ERR2221279.contigs.RAST.CDS.4229 or ERR2221279.contigs.RAST.CDS.1990

Subsystem: Citric acid cycle